# phospholipid biosynthesis CDP-DG(15:0/10:0) (PW001805)

Organism: Escherichia coli K-12 MG1655
Source: ECMDB

## Reactions of these enzymes among the pathway's metabolites
1. Dihydroxyacetone phosphate + Hydrogen Ion + NADPH => NADP + Glycerol 3-phosphate; enzyme: Glycerol-3-phosphate dehydrogenase [NAD(P)+] (gpsA)
2. DG(15:0/10:0/0:0) + Hydrogen Ion + Cytidine triphosphate => CDP-DG(15:0/10:0) + Pyrophosphate; enzyme: Phosphatidate cytidylyltransferase (cdsA)
3. CDP-DG(15:0/10:0) + L-Serine => PS(15:0/10:0(3-OH)) + Cytidine monophosphate + Hydrogen Ion; enzyme: CDP-diacylglycerol--serine O-phosphatidyltransferase (pssA)
4. PS(15:0/10:0(3-OH)) + Hydrogen Ion => PE(15:0/10:0(3-OH)) + Carbon dioxide; enzyme: Phosphatidylserine decarboxylase proenzyme (psd)

## Proteins
1-acyl-sn-glycerol-3-phosphate acyltransferase (plsC, b3018, P26647); Acyl carrier protein (acpP, b1094, P0A6A8); CDP-diacylglycerol--serine O-phosphatidyltransferase (pssA, b2585, P23830); Glycerol-3-phosphate acyltransferase (plsB, b4041, P0A7A7); Glycerol-3-phosphate dehydrogenase [NAD(P)+] (gpsA, b3608, P0A6S7); Phosphatidate cytidylyltransferase (cdsA, b0175, P0ABG1); Phosphatidylserine decarboxylase proenzyme (psd, b4160, P0A8K1)

## Metabolites
CDP-DG(15:0/10:0); Carbon dioxide; Coenzyme A; Cytidine monophosphate; Cytidine triphosphate; DG(15:0/10:0/0:0); DG(19:1(9Z)/18:1(9Z)/0:0); Dihydroxyacetone phosphate; Glycerol 3-phosphate; Hydrogen ion; L-Serine; LPA(18:1(9Z)/0:0); NADP; NADPH; Octadecenoyl-CoA (N-C18:1CoA); PE(15:0/10:0(3-OH)); PS(15:0/10:0(3-OH)); Pyrophosphate; Stearoyl-CoA